Glycine, serine and threonine metabolism in Acidilobus saccharovorans (strain DSM 16705 / VKM B-2471 / 345-15)
Subsystem of Path2Models BMID000000141245, a genome-scale metabolic model of Acidilobus saccharovorans (strain DSM 16705 / VKM B-2471 / 345-15). It holds 20 reactions and 25 genes.
The model assigns no subsystems; reactions are grouped by the KEGG pathway of their KEGG reaction, so a group may be only a fragment of its pathway. Arrows are two-way because the pipeline did not curate directions.

1. L-serine hydro-lyase (adding homocysteine; L-cystathionine-forming), EC 4.2.1.22
   H2O + L-cystathionine dizwitterion <=> homocysteine zwitterion + L-serine  (intracellular)
   Genes: ASAC_RS03975 [ASAC_0793]
   KEGG R01290

2. Trimethylaminoacetate:L-homosysteine S-methyltransferase, EC 2.1.1.5
   homocysteine zwitterion + betaine <=> N,N-dimethylglycine zwitterion + L-methionine zwitterion  (intracellular)
   Genes: ASAC_RS01655 [ASAC_0322] or ASAC_RS01660 [ASAC_0323]
   KEGG R02821

3. O-phospho-L-serine phosphohydrolase, EC 3.1.3.2, 3.1.3.26, 3.1.3.3, 3.1.3.8
   H2O + O-phospho-L-serine <=> L-serine + phosphate  (intracellular)
   Genes: ASAC_RS04100 [ASAC_0818] or MetaCyc_GH9G_842_MONOMER
   KEGG R00582

4. 5,10-Methylenetetrahydrofolate:glycine hydroxymethyltransferase, EC 2.1.2.1
   (6R)-5,10-methylenetetrahydrofolate + H2O + glycine <=> L-serine + (6S)-5,6,7,8-tetrahydrofolate  (intracellular)
   Genes: glyA [ASAC_1235] or gcvT [ASAC_0569] or MetaCyc_GH9G_1279_MONOMER
   KEGG R00945

5. L-serine ammonia-lyase, EC 4.2.1.13, 4.3.1.15, 4.3.1.17, 4.3.1.19
   NH4(+) + pyruvate <=> L-serine  (intracellular)
   Genes: ilvA [ASAC_1316]
   KEGG R00220

6. L-serine hydro-lyase (adding hydrogen sulfide, L-cysteine-forming), EC 4.2.1.22, 4.4.1.1
   H2O + L-cysteine zwitterion <=> H(+) + L-serine + hydrogen sulfide  (intracellular)
   Genes: ASAC_RS03975 [ASAC_0793]
   KEGG R00891

7. L-Serine:glyoxylate aminotransferase, EC 2.6.1.45
   L-serine + glyoxylate <=> glycine + 3-hydroxypyruvate  (intracellular)
   Genes: glyA [ASAC_1235]
   KEGG R00588

8. glycine:lipoylprotein oxidoreductase (decarboxylating and acceptor-aminomethylating), EC 1.4.4.2
   CO(2) + S(8)-aminomethyldihydrolipoylprotein <=> glycine + lipoylprotein  (intracellular)
   Genes: gcvPB [ASAC_0352] or gcvPA [ASAC_0353]
   KEGG R03425

9. dihydrolipoylprotein:NAD+ oxidoreductase, EC 1.8.1.4
   H(+) + NADH(2-) + lipoylprotein <=> dihydrolipoylprotein + NAD(+)  (intracellular)
   Genes: ASAC_RS05380 [ASAC_1063] or ASAC_RS06950 [ASAC_1371]
   KEGG R03815

10. S-aminomethyldihydrolipoylprotein:(6S)-tetrahydrofolate aminomethyltransferase (ammonia-forming), EC 2.1.2.10
   NH4(+) + dihydrolipoylprotein + (6R)-5,10-methylenetetrahydrofolate <=> (6S)-5,6,7,8-tetrahydrofolate + S(8)-aminomethyldihydrolipoylprotein  (intracellular)
   Genes: gcvT [ASAC_0569] or glyA [ASAC_1235]
   KEGG R04125

11. D-Glycerate:NAD+ 2-oxidoreductase, EC 1.1.1.26, 1.1.1.29, 1.1.1.79, 1.1.1.81
   H(+) + NADH(2-) + 3-hydroxypyruvate <=> D-glycerate + NAD(+)  (intracellular)
   Genes: gyaR [ASAC_0119]
   KEGG R01388

12. ATP:(R)-glycerate 2-phosphotransferase, EC 2.7.1.165, 2.7.1.31
   H(+) + 2-phospho-D-glycerate + ADP <=> D-glycerate + ATP  (intracellular)
   Genes: ASAC_RS05155 [ASAC_1021] or MetaCyc_GH9G_1053_MONOMER
   KEGG R08572

13. D-Glycerate:NADP+ 2-oxidoreductase, EC 1.1.1.79, 1.1.1.81, 1.1.1.92
   H(+) + 3-hydroxypyruvate + NADPH <=> D-glycerate + NADP(+)  (intracellular)
   Genes: gyaR [ASAC_0119]
   KEGG R01392

14. ATP:(R)-glycerate 3-phosphotransferase, EC 2.7.1.31
   H(+) + 3-phospho-D-glycerate + ADP <=> D-glycerate + ATP  (intracellular)
   Genes: MetaCyc_GH9G_1053_MONOMER
   KEGG R01514

15. 3-Phospho-D-glycerate:NAD+ 2-oxidoreductase, EC 1.1.1.95
   H(+) + NADH(2-) + 3-phospho-hydroxypyruvate <=> 3-phospho-D-glycerate + NAD(+)  (intracellular)
   Genes: MetaCyc_GH9G_122_MONOMER
   KEGG R01513

16. 2-Phospho-D-glycerate 2,3-phosphomutase, EC 5.4.2.1, 5.4.2.4
   3-phospho-D-glycerate <=> 2-phospho-D-glycerate  (intracellular)
   Genes: ASAC_RS05565 [ASAC_1099] or ASAC_RS07560 [ASAC_1494] or MetaCyc_GH9G_1136_MONOMER or MetaCyc_GH9G_1542_MONOMER
   KEGG R01518

17. L-threonine ammonia-lyase (2-oxobutanoate-forming), EC 4.3.1.19
   NH4(+) + 2-oxobutanoate <=> L-threonine zwitterion  (intracellular)
   Genes: ilvA [ASAC_1316] or MetaCyc_GH9G_1361_MONOMER
   KEGG R00996

18. O-phospho-L-homoserine phosphate-lyase (adding water;L-threonine-forming), EC 4.2.3.1, 4.2.99.2
   O-phosphonato-L-homoserine(2-) + H2O <=> L-threonine zwitterion + phosphate  (intracellular)
   Genes: ASAC_RS03840 [ASAC_0764] or MetaCyc_GH9G_1029_MONOMER or MetaCyc_GH9G_788_MONOMER
   KEGG R01466

19. 3-Phosphoserine:2-oxoglutarate aminotransferase, EC 2.6.1.52
   2-oxoglutarate + O-phospho-L-serine <=> 3-phospho-hydroxypyruvate + L-glutamate  (intracellular)
   KEGG R04173

20. ATP:L-homoserine O-phosphotransferase, EC 2.7.1.39
   H(+) + O-phosphonato-L-homoserine(2-) + ADP <=> ATP + L-homoserine zwitterion  (intracellular)
   KEGG R01771